# De Novo Triacylglycerol Biosynthesis TG(20:1(11Z)/18:4(6Z,9Z,12Z,15Z)/18:2(9Z,12Z)) (SMP0022918, PW023793)

Organism: Homo sapiens
Category: Metabolic

## Summary
A triglyceride (TG, triacylglycerol, TAG, or triacylglyceride) is an ester derived from glycerol and three fatty acids. Triglycerides are the main constituents of body fat in humans and other animals, as well as vegetable fat. They are also present in the blood to enable the bidirectional transference of adipose fat and blood glucose from the liver, and are a major component of human skin oils. (Wikipedia) De novo biosynthesis of triglycerides is also known as the phosphatidic acid pathway, and it is mainly associated with the liver and adipose tissue. All membrane-localized enzymes are coloured dark green in the image. First, dihydroxyacetone phosphate (or glycerone phosphate) from glycolysis is used by the cytosolic enzyme glycerol-3-phosphate dehydrogenase [NAD(+)] to synthesize sn-glycerol 3-phosphate. Second, the mitochondrial outer membrane enzyme glycerol-3-phosphate acyltransferase esterifies an acyl-group to the sn-1 position of sn-glycerol 3-phosphate to form 1-acyl-sn-glycerol 3-phosphate (lysophosphatidic acid or LPA). The next three steps are localized to the endoplasmic reticulum membrane. The enzyme 1-acyl-sn-glycerol-3-phosphate acyltransferase converts LPA into phosphatidic acid (1,2-diacyl-sn-glycerol 3-phosphate) by esterifying an acyl-group to the sn-2 position of the glycerol backbone. Next, magnesium-dependent phosphatidate phosphatase catalyzes the conversion of phosphatidic acid into diacylglycerol. Last, the enzyme diacylglycerol O-acyltransferase synthesizes triacylglycerol from diacylglycerol and a fatty acyl-CoA.

## Reactions
1. NADH + Dihydroxyacetone phosphate + Hydrogen Ion => NAD + Glycerol 3-phosphate; catalyst: Glycerol-3-phosphate dehydrogenase [NAD(+)], cytoplasmic (GPD1)
2. Gondoyl-CoA + Glycerol 3-phosphate => Coenzyme A + LPA(20:1(11Z)/0:0); catalyst: Glycerol-3-phosphate acyltransferase 1, mitochondrial (GPAM)
3. LPA(20:1(11Z)/0:0) + Stearidonoyl-CoA => Coenzyme A + PA(20:1(11Z)/18:4(6Z,9Z,12Z,15Z)); catalyst: 1-acyl-sn-glycerol-3-phosphate acyltransferase alpha (AGPAT1)
4. Water + PA(20:1(11Z)/18:4(6Z,9Z,12Z,15Z)) => DG(20:1(11Z)/18:4(6Z,9Z,12Z,15Z)/0:0) + Phosphate; catalyst: Phosphatidate phosphatase LPIN1 (LPIN1)
5. Linoleoyl-CoA + DG(20:1(11Z)/18:4(6Z,9Z,12Z,15Z)/0:0) => Coenzyme A + TG(20:1(11Z)/18:4(6Z,9Z,12Z,15Z)/18:2(9Z,12Z)); catalyst: Diacylglycerol O-acyltransferase 1 (DGAT1)

## Linked pathways
Glycolysis via Dihydroxyacetone phosphate

## Proteins
Glycerol-3-phosphate acyltransferase 1, mitochondrial (GPAM, Q9HCL2); Glycerol-3-phosphate dehydrogenase [NAD(+)], cytoplasmic (GPD1, P21695); 1-acyl-sn-glycerol-3-phosphate acyltransferase alpha (AGPAT1, Q99943); Diacylglycerol O-acyltransferase 1 (DGAT1, O75907); Phosphatidate phosphatase LPIN1 (LPIN1, Q14693)

## Metabolites
Coenzyme A; DG(20:1(11Z)/18:4(6Z,9Z,12Z,15Z)/0:0); Dihydroxyacetone phosphate; Glycerol 3-phosphate; Gondoyl-CoA; Hydrogen Ion; LPA(20:1(11Z)/0:0); Linoleoyl-CoA; NAD; NADH; PA(20:1(11Z)/18:4(6Z,9Z,12Z,15Z)); Phosphate; Stearidonoyl-CoA; TG(20:1(11Z)/18:4(6Z,9Z,12Z,15Z)/18:2(9Z,12Z)); Water

## References
PMID 18238778, PMID 21873652, PMID 16214399, PMID 8944226, PMID 24549054, PMID 7772607, PMID 14702039, PMID 17974005